Nucleotide salvage pathway in Escherichia coli KTE49
Subsystem of AGORA2 Escherichia coli KTE49, a genome-scale metabolic model of Escherichia coli KTE49, version 2.01. It holds 4 reactions and 6 genes.

1. Adenine Phosphoribosyltransferase (ADPT), EC 2.4.2.7, 2.4.2.8
   Adenine + 5-Phospho-alpha-D-ribose 1-diphosphate → AMP + Diphosphate  (cytosol)
   Genes: A1S7_RS18905 or WP_000127356.1

2. Guanine Phosphoribosyltransferase (GUAPRT), EC 2.4.2.22, 2.4.2.7, 2.4.2.8
   Guanine + 5-Phospho-alpha-D-ribose 1-diphosphate → GMP + Diphosphate  (cytosol)
   Genes: A1S7_RS20555 or A1S7_RS19810

3. Hypoxanthine Phosphoribosyltransferase (Hypoxanthine) (HXPRT), EC 2.4.2.8
   Hypoxanthine + 5-Phospho-alpha-D-ribose 1-diphosphate → IMP + Diphosphate  (cytosol)
   Genes: A1S7_RS20555

4. uracil phosphoribosyltransferase (UPPRT), EC 2.4.2.9
   5-Phospho-alpha-D-ribose 1-diphosphate + uracil → Diphosphate + UMP  (cytosol)
   Genes: unknown gene and (A1S7_RS08060 or WP_001295473.1)

Genes: A1S7_RS18905, WP_000127356.1, A1S7_RS20555, A1S7_RS19810, A1S7_RS08060, WP_001295473.1